One subsystem of KBase model GCF_000092205.1, a genome-scale metabolic model of Desulfurivibrio alkaliphilus AHT 2: 7 reactions and 6 genes.
The model file names no subsystems; reactions are grouped by the subsystem or pathway that their identifiers have in BiGG, VMH, KEGG or MetaCyc, so a group may be only a fragment of its pathway.

1. Maltose alpha-D-glucosylmutase, EC 5.4.99.16
   Maltose <=> TRHL  (cytosol)
   Genes: DAAHT2_RS02405

2. ATP:alpha-D-glucose-1-phosphate adenylyltransferase, EC 2.7.7.27
   ATP + Glucose-1-phosphate <=> PPi + ADPglucose  (cytosol)
   Genes: DAAHT2_RS06995 and DAAHT2_RS07000

3. Amylomaltase (maltotriose), EC 2.4.1.25, 2.4.1.8, 3.2.1.20
   Maltose + Amylotriose <=> D-Glucose + Maltotetraose  (cytosol)
   Genes: DAAHT2_RS05435

4. Amylomaltase (maltotetraose), EC 2.4.1.25, 2.4.1.8, 3.2.1.20
   Maltose + Maltotetraose <=> D-Glucose + Maltopentaose  (cytosol)
   Genes: DAAHT2_RS05435

5. Amylomaltase (maltopentaose), EC 2.4.1.25, 2.4.1.8, 3.2.1.20
   Maltose + Maltopentaose <=> D-Glucose + Maltohexaose  (cytosol)
   Genes: DAAHT2_RS05435

6. alpha,alpha-Trehalose-6-phosphate phosphoglucohydrolase, EC 3.2.1.122, 3.2.1.93
   D-Glucose + D-glucose-6-phosphate => H2O + Trehalose 6-phosphate  (cytosol)

7. Trehalose-6-phosphate phosphohydrolase, EC 3.1.3.12
   H2O + Trehalose 6-phosphate => Phosphate + TRHL  (cytosol)
   Genes: DAAHT2_RS00760 and DAAHT2_RS00755

Subsystem: Starch and sucrose metabolism